Microbial metabolism in diverse environments - Klebsiella pneumoniae blaNDM-1 (part 2 of 3)
KEGG pathway kpb01120
Organism: Klebsiella pneumoniae blaNDM-1 (Prokaryotes > Bacteria > Enterobacteria > Klebsiella)
The steps and any description are KEGG's general ones. This genome's genes are matched to them by orthology.

## Formaldehyde assimilation, serine pathway (module M00346, partly present)
10. Glyoxylate <=> Glycine. Reaction R00588. No gene is listed for this step.

## Xylene degradation, xylene => methylbenzoate (module M00537, partly present)
1. p-Xylene <=> 4-Methylbenzyl alcohol. Reaction R05288. No gene is listed for this step.
2. 4-Methylbenzyl alcohol <=> p-Tolualdehyde. 4-Methylbenzyl alcohol + NAD+ <=> p-Tolualdehyde + NADH + H+ (R05282, EC 1.1.1.90). Catalysed by aryl-alcohol dehydrogenase: FH42_05825.
3. p-Tolualdehyde <=> Toluate. p-Tolualdehyde + NADP+ + H2O <=> Toluate + NADPH + H+ (R05289, EC 1.2.1.28). Catalysed by benzaldehyde dehydrogenase (NAD): FH42_05670.
4. New starting compound: o-Xylene <=> 2-Methylbenzyl alcohol. Reaction R05442. No gene is listed for this step.
5. 2-Methylbenzyl alcohol <=> 2-Methylbenzaldehyde. 2-Methylbenzyl alcohol + NAD+ <=> 2-Methylbenzaldehyde + NADH + H+ (R05348, EC 1.1.1.90). Catalysed by aryl-alcohol dehydrogenase: FH42_05825.
6. 2-Methylbenzaldehyde <=> o-Toluate. 2-Methylbenzaldehyde + NADP+ + H2O <=> o-Toluate + NADPH + H+ (R05663, EC 1.2.1.28). Catalysed by benzaldehyde dehydrogenase (NAD): FH42_05670.
7. New starting compound: m-Xylene <=> 3-Methylbenzyl alcohol. Reaction R05443. No gene is listed for this step.
8. 3-Methylbenzyl alcohol <=> 3-Methylbenzaldehyde. 3-Methylbenzyl alcohol + NAD+ <=> 3-Methylbenzaldehyde + NADH + H+ (R05347, EC 1.1.1.90). Catalysed by aryl-alcohol dehydrogenase: FH42_05825.
9. 3-Methylbenzaldehyde <=> m-Methylbenzoate. 3-Methylbenzaldehyde + NADP+ + H2O <=> m-Methylbenzoate + NADPH + H+ (R05664, EC 1.2.1.28). Catalysed by benzaldehyde dehydrogenase (NAD): FH42_05670.

## Methylcitrate cycle (module M00982, partly present)
1. Oxaloacetate + Propanoyl-CoA <=> 2-Methylcitrate. Reaction R00931. No gene is listed for this step.
2. 2-Methylcitrate <=> 2-Methyl-trans-aconitate. Reaction R11263. No gene is listed for this step.
3. 2-Methyl-trans-aconitate <=> (Z)-But-2-ene-1,2,3-tricarboxylate. Reaction R11264. No gene is listed for this step.
4. (Z)-But-2-ene-1,2,3-tricarboxylate <=> (2S,3R)-3-Hydroxybutane-1,2,3-tricarboxylate. (2S,3R)-3-Hydroxybutane-1,2,3-tricarboxylate <=> (Z)-But-2-ene-1,2,3-tricarboxylate + H2O (R04425, EC 4.2.1.99). Catalysed by aconitate hydratase 2 / 2-methylisocitrate dehydratase: FH42_21440.
5. (2S,3R)-3-Hydroxybutane-1,2,3-tricarboxylate <=> Succinate. (2S,3R)-3-Hydroxybutane-1,2,3-tricarboxylate <=> Pyruvate + Succinate (R00409, EC 4.1.3.30). Catalysed by isocitrate/methylisocitrate lyase: FH42_18345.
6. Succinate <=> Fumarate. Reaction R02164 (sdhA, sdhB, sdhC, sdhD, FH42_19135, FH42_19130, FH42_19125, FH42_19120), as in step 6 of module M00173.
7. Fumarate <=> (S)-Malate. Reaction R01082 (FH42_06755, FH42_03485, FH42_03635, fumC), as in step 5 of module M00173.
8. (S)-Malate <=> Oxaloacetate. Reaction R00342 (FH42_14545), as in step 2 of module M00168. Alternatively: (S)-Malate + Quinone <=> Oxaloacetate + Hydroquinone (R00361, EC 1.1.5.4). Catalysed by malate dehydrogenase (quinone): FH42_03675, FH42_09265.

## Ectoine biosynthesis, aspartate => ectoine (module M00033, partly present)
1. L-Aspartate <=> 4-Phospho-L-aspartate. ATP + L-Aspartate <=> ADP + 4-Phospho-L-aspartate (R00480, EC 2.7.2.4). Catalysed by aspartate kinase: FH42_18390; bifunctional aspartokinase / homoserine dehydrogenase 1: thrA (FH42_20820); bifunctional aspartokinase / homoserine dehydrogenase 2: metL (FH42_17525).
2. 4-Phospho-L-aspartate <=> L-Aspartate 4-semialdehyde. L-Aspartate 4-semialdehyde + Orthophosphate + NADP+ <=> 4-Phospho-L-aspartate + NADPH + H+ (R02291, EC 1.2.1.11). Catalysed by aspartate-semialdehyde dehydrogenase: FH42_04900, FH42_15330.
3. L-Aspartate 4-semialdehyde <=> L-2,4-Diaminobutanoate. L-Glutamate + L-Aspartate 4-semialdehyde <=> 2-Oxoglutarate + L-2,4-Diaminobutanoate (R06977, EC 2.6.1.76). Catalysed by diaminobutyrate-2-oxoglutarate transaminase: FH42_05045.
4. L-2,4-Diaminobutanoate <=> N(gamma)-Acetyldiaminobutyrate. Reaction R06978. No gene is listed for this step.
5. N(gamma)-Acetyldiaminobutyrate <=> Ectoine. Reaction R06979. No gene is listed for this step.

## Toluene degradation, toluene => benzoate (module M00538, partly present)
1. Toluene <=> Benzyl alcohol. Reaction R02550. No gene is listed for this step.
2. Benzyl alcohol <=> Benzaldehyde. Benzyl alcohol + NAD+ <=> Benzaldehyde + NADH + H+ (R01763, EC 1.1.1.90). Catalysed by aryl-alcohol dehydrogenase: FH42_05825.
3. Benzaldehyde <=> Benzoate. Benzaldehyde + NAD+ + H2O <=> Benzoate + NADH + H+ (R01419, EC 1.2.1.28). Catalysed by benzaldehyde dehydrogenase (NAD): FH42_05670.

## Further reactions
- Acetyl-CoA <=> Malonyl-CoA. ATP + Acetyl-CoA + HCO3- <=> ADP + Orthophosphate + Malonyl-CoA (R00742, EC 6.4.1.2). Catalysed by acetyl-CoA carboxylase, biotin carboxylase subunit: FH42_14650; acetyl-CoA carboxylase carboxyl transferase subunit alpha: FH42_21835; acetyl-CoA carboxylase carboxyl transferase subunit beta: FH42_09645; acetyl-CoA carboxylase biotin carboxyl carrier protein: FH42_14645.
- 3-Hydroxypropionyl-CoA <=> Propenoyl-CoA. 3-Hydroxypropionyl-CoA <=> Propenoyl-CoA + H2O (R03045, EC 4.2.1.17). Catalysed by enoyl-CoA hydratase: FH42_03265; 3-hydroxyacyl-CoA dehydrogenase / enoyl-CoA hydratase / 3-hydroxybutyryl-CoA epimerase: fadJ; 3-hydroxyacyl-CoA dehydrogenase / enoyl-CoA hydratase / 3-hydroxybutyryl-CoA epimerase / enoyl-CoA isomerase: fadB.
- Propenoyl-CoA <=> Propanoyl-CoA. Propanoyl-CoA + NADP+ <=> Propenoyl-CoA + NADPH + H+ (R00919, EC 1.3.1.-). Catalysed by acrylyl-CoA reductase (NADPH): FH42_08310.
- 2-Hydroxymuconate <=> gamma-Oxalocrotonate (R03966, EC 5.3.2.6). Catalysed by 4-oxalocrotonate tautomerase: FH42_05545.
- 2-Hydroxy-5-methyl-cis,cis-muconate <=> 2-Oxo-5-methyl-cis-muconate (R05389, EC 5.3.2.6). Catalysed by 4-oxalocrotonate tautomerase: FH42_05545.
- Oxaloacetate + Acetyl-CoA <=> Citrate. Citrate + CoA <=> Acetyl-CoA + H2O + Oxaloacetate (R00351, EC 2.3.3.1). Catalysed by citrate synthase: gltA (FH42_23390), gltA (FH42_24690).
- Isocitrate <=> Oxalosuccinate. Isocitrate + NADP+ <=> Oxalosuccinate + NADPH + H+ (R01899, EC 1.1.1.42). Catalysed by isocitrate dehydrogenase: FH42_01530.
- Oxalosuccinate <=> 2-Oxoglutarate. Oxalosuccinate <=> 2-Oxoglutarate + CO2 (R00268, EC 1.1.1.42). Catalysed by isocitrate dehydrogenase: FH42_01530.
- 2-Oxoglutarate <=> L-Glutamate. L-Glutamate + NADP+ + H2O <=> 2-Oxoglutarate + Ammonia + NADPH + H+ (R00248, EC 1.4.1.13, 1.4.1.3, 1.4.1.4). Catalysed by glutamate dehydrogenase (NAD(P)+): FH42_03355; glutamate dehydrogenase (NADP+): FH42_01915; glutamate synthase (NADPH) large chain: gltB (FH42_14490); glutamate synthase (NADPH) small chain: FH42_14495.
- L-Lysine <=> D-Lysine (R00460, EC 5.1.1.10). Catalysed by amino-acid racemase: FH42_12235.
- Delta1-Piperideine-2-carboxylate <=> L-Pipecolate. L-Pipecolate + NADP+ <=> Delta1-Piperideine-2-carboxylate + NADPH + H+ (R02203, EC 1.5.1.21). Catalysed by delta1-piperideine-2-carboxylate reductase: FH42_20485.
- 2-Oxoadipate <=> (R)-2-Hydroxyglutarate. 2-Oxoadipate + Oxygen <=> (R)-2-Hydroxyglutarate + CO2 (R13011, EC 1.13.11.93). Catalysed by 2-oxoadipate dioxygenase/decarboxylase: FH42_05835.
- (R)-2-Hydroxyglutarate <=> 2-Oxoglutarate (R13036, EC 1.1.-.-). Catalysed by (R)-2-hydroxyglutarate dehydrogenase: FH42_06900.
- Acetate <=> Acetyl-CoA. ATP + Acetate + CoA <=> AMP + Diphosphate + Acetyl-CoA (R00235, EC 6.2.1.1). Catalysed by acetyl-CoA synthetase: FH42_18730.
- CO2 <=> Formate. CO2 + Hydrogen <=> Formate (R12754, EC 1.17.98.5). Catalysed by formate dehydrogenase (hydrogenase) / hydrogen-dependent carbon dioxide reductase: FH42_06545, FH42_18745, FH42_18750.
- 10-Formyltetrahydrofolate <=> 5,10-Methenyltetrahydrofolate. 5,10-Methenyltetrahydrofolate + H2O <=> 10-Formyltetrahydrofolate + H+ (R01655, EC 3.5.4.9). Catalysed by methylenetetrahydrofolate dehydrogenase (NADP+) / methenyltetrahydrofolate cyclohydrolase: FH42_23365.
- 5,10-Methenyltetrahydrofolate <=> 5,10-Methylenetetrahydrofolate. 5,10-Methylenetetrahydrofolate + NADP+ <=> 5,10-Methenyltetrahydrofolate + NADPH (R01220, EC 1.5.1.5). Catalysed by methylenetetrahydrofolate dehydrogenase (NADP+) / methenyltetrahydrofolate cyclohydrolase: FH42_23365.
- 5,10-Methylenetetrahydrofolate <=> 5-Methyltetrahydrofolate. 5-Methyltetrahydrofolate + NAD+ <=> 5,10-Methylenetetrahydrofolate + NADH + H+ (R07168, EC 1.5.1.54). Catalysed by methylenetetrahydrofolate reductase (NADH): metF (FH42_17550).
- (2R)-3-Sulfolactate <=> 3-Sulfopyruvate. (2R)-3-Sulfolactate + NAD+ <=> 3-Sulfopyruvate + NADH + H+ (R07136, EC 1.1.1.37). Catalysed by malate dehydrogenase: FH42_14545.
- D-Galactonate <=> 2-Dehydro-3-deoxy-D-galactonate. D-Galactonate <=> 2-Dehydro-3-deoxy-D-galactonate + H2O (R03033, EC 4.2.1.6). Catalysed by galactonate dehydratase: FH42_16865.
- 3-Oxopropanoate <=> Acetyl-CoA. 3-Oxopropanoate + CoA + NAD+ <=> Acetyl-CoA + CO2 + NADH + H+ (R00705, EC 1.2.1.18, 1.2.1.27). Catalysed by malonate-semialdehyde dehydrogenase (acetylating) / methylmalonate-semialdehyde dehydrogenase: FH42_19750.
- 3-Oxopropanoate <=> Acetyl-CoA. 3-Oxopropanoate + CoA + NADP+ <=> Acetyl-CoA + CO2 + NADPH + H+ (R00706, EC 1.2.1.18). Catalysed by malonate-semialdehyde dehydrogenase (acetylating) / methylmalonate-semialdehyde dehydrogenase: FH42_19750.
- D-Fructose 6-phosphate <=> D-Fructose 1,6-bisphosphate. ATP + D-Fructose 6-phosphate <=> ADP + D-Fructose 1,6-bisphosphate (R00756, EC 2.7.1.11). Catalysed by 6-phosphofructokinase 1: FH42_17315, FH42_17470; 6-phosphofructokinase 2: FH42_07030.
- 6-Phospho-D-gluconate <=> 2-Dehydro-3-deoxy-6-phospho-D-gluconate. 6-Phospho-D-gluconate <=> 2-Dehydro-3-deoxy-6-phospho-D-gluconate + H2O (R02036, EC 4.2.1.12). Catalysed by phosphogluconate dehydratase: FH42_07920.
- Oxaloacetate <=> Phosphoenolpyruvate. ATP + Oxaloacetate <=> ADP + Phosphoenolpyruvate + CO2 (R00341, EC 4.1.1.49). Catalysed by phosphoenolpyruvate carboxykinase (ATP): FH42_07500, FH42_15190.
- (S)-Malate <=> Pyruvate + CO2. (S)-Malate + NADP+ <=> Pyruvate + CO2 + NADPH + H+ (R00216, EC 1.1.1.40). Catalysed by malate dehydrogenase (oxaloacetate-decarboxylating)(NADP+): FH42_10105.
- 3-(Methylthio)propanoate <=> 3-(Methylthio)propanoyl-CoA. ATP + 3-(Methylthio)propanoate + CoA <=> AMP + Diphosphate + 3-(Methylthio)propanoyl-CoA (R10820, EC 6.2.1.44). Catalysed by 3-(methylthio)propionyl---CoA ligase: FH42_01445.
- Nitrate <=> Nitrite. Nitrate + Hydroquinone <=> Nitrite + Quinone + H2O (R09497, EC 1.7.5.1). Catalysed by nitrate reductase / nitrite oxidoreductase, alpha subunit: narZ; nitrate reductase / nitrite oxidoreductase, beta subunit: narH; nitrate reductase gamma subunit: narI.
- Acetaldehyde <=> Acetate. Acetaldehyde + NADP+ + H2O <=> Acetate + NADPH + H+ (R00711, EC 1.2.1.-). Catalysed by aldehyde dehydrogenase: FH42_10965.
- Ethylene glycol <=> Glycolaldehyde. Ethylene glycol + NAD+ <=> Glycolaldehyde + NADH + H+ (R01781, EC 1.1.1.77). Catalysed by lactaldehyde reductase: FH42_11780.
- Glycolaldehyde <=> Glycolate. Glycolaldehyde + NAD+ + H2O <=> Glycolate + NADH + H+ (R01333, EC 1.2.1.21). Catalysed by lactaldehyde dehydrogenase / glycolaldehyde dehydrogenase: FH42_03410.
- Glycolate <=> Glyoxylate. Glycolate + NADP+ <=> Glyoxylate + NADPH + H+ (R00465, EC 1.1.1.79). Catalysed by glyoxylate/hydroxypyruvate/2-ketogluconate reductase: FH42_15910; glyoxylate/hydroxypyruvate reductase: ghrA, FH42_10900.
- Succinate + 2-Hydroxy-2,4-pentadienoate <=> 2-Hydroxy-6-oxonona-2,4-diene-1,9-dioate. 2-Hydroxy-2,4-pentadienoate + Succinate <=> 2-Hydroxy-6-oxonona-2,4-diene-1,9-dioate + H2O (R02603, EC 3.7.1.14). Catalysed by 2-hydroxy-6-oxonona-2,4-dienedioate hydrolase: FH42_06695.
- (S)-Malate <=> Glyoxylate. (S)-Malate + CoA <=> Acetyl-CoA + H2O + Glyoxylate (R00472, EC 2.3.3.9). Catalysed by malate synthase: FH42_18340.
- Pyruvate <=> Phosphoenolpyruvate. ATP + Pyruvate <=> ADP + Phosphoenolpyruvate (R00200, EC 2.7.1.40). Catalysed by pyruvate kinase: FH42_06760, FH42_07935.
- Phosphonoacetaldehyde <=> Acetaldehyde. Phosphonoacetaldehyde + H2O <=> Acetaldehyde + Orthophosphate (R00747, EC 3.11.1.1). Catalysed by phosphonoacetaldehyde hydrolase: FH42_16710.
- Pyruvate <=> Acetyl-CoA. Pyruvate + CoA + NAD+ <=> Acetyl-CoA + CO2 + NADH + H+ (R00209, EC 1.2.1.104). Catalysed by pyruvate dehydrogenase E1 component: aceE (FH42_21410); dihydrolipoyl dehydrogenase: FH42_21420, FH42_22200; pyruvate dehydrogenase E2 component (dihydrolipoyllysine-residue acetyltransferase): aceF (FH42_21415), FH42_22205.
- Pyruvate <=> Acetyl-CoA. Acetyl-CoA + Formate <=> CoA + Pyruvate (R00212, EC 2.3.1.54). Catalysed by formate C-acetyltransferase: FH42_00555, FH42_07535.
- Pyruvate + Succinate semialdehyde <=> 2,4-Dihydroxyhept-2-enedioate. Succinate semialdehyde + Pyruvate <=> 2,4-Dihydroxyhept-2-enedioate (R01647, EC 4.1.2.52). Catalysed by 4-hydroxy-2-oxoheptanedioate aldolase: FH42_20435.
- Succinate semialdehyde <=> Succinate. Succinate semialdehyde + NAD+ + H2O <=> Succinate + NADH + H+ (R00713, EC 1.2.1.16, 1.2.1.24). Catalysed by succinate-semialdehyde dehydrogenase / glutarate-semialdehyde dehydrogenase: gabD, FH42_20390; succinate-semialdehyde dehydrogenase: FH42_04150.
- Succinate semialdehyde <=> Succinate. Succinate semialdehyde + NADP+ + H2O <=> Succinate + NADPH + H+ (R00714, EC 1.2.1.16, 1.2.1.79). Catalysed by succinate-semialdehyde dehydrogenase / glutarate-semialdehyde dehydrogenase: gabD, FH42_20390; succinate-semialdehyde dehydrogenase: FH42_04150.
- (S)-3-Hydroxybutanoyl-CoA <=> Acetoacetyl-CoA. (S)-3-Hydroxybutanoyl-CoA + NADP+ <=> Acetoacetyl-CoA + NADPH + H+ (R01976, EC 1.1.1.157). Catalysed by 3-hydroxybutyryl-CoA dehydrogenase: FH42_03275, FH42_06370.
- 4-Methylcatechol <=> 3-Methyl-cis,cis-hexadienedioate. 4-Methylcatechol + Oxygen <=> 3-Methyl-cis,cis-hexadienedioate (R05299, EC 1.13.11.1). Catalysed by catechol 1,2-dioxygenase: FH42_05440.
- 3-Methyl-cis,cis-hexadienedioate <=> 3-Methylmuconolactone (R09229, EC 5.5.1.1). Catalysed by muconate cycloisomerase: FH42_05450.
- L-Glutamate <=> L-Glutamine. 2 L-Glutamate + NADP+ <=> L-Glutamine + 2-Oxoglutarate + NADPH + H+ (R00114, EC 1.4.1.13). Catalysed by glutamate synthase (NADPH) large chain: gltB; glutamate synthase (NADPH) small chain: FH42_14495.
- L-Glutamate <=> 2-Oxoglutarate. L-Glutamate + NAD+ + H2O <=> 2-Oxoglutarate + Ammonia + NADH + H+ (R00243, EC 1.4.1.3). Catalysed by glutamate dehydrogenase (NAD(P)+): FH42_03355.
- 2-Oxoglutarate <=> Succinyl-CoA. 2-Oxoglutarate + CoA + NAD+ <=> Succinyl-CoA + CO2 + NADH + H+ (R08549, EC 1.2.1.105). Catalysed by 2-oxoglutarate dehydrogenase E1 component: FH42_24715; dihydrolipoyl dehydrogenase: FH42_21420, FH42_22200; 2-oxoglutarate dehydrogenase E2 component (dihydrolipoamide succinyltransferase): FH42_24720.
- 4-Aminobutanoate <=> Succinate semialdehyde. 4-Aminobutanoate + 2-Oxoglutarate <=> Succinate semialdehyde + L-Glutamate (R01648, EC 2.6.1.19). Catalysed by 4-aminobutyrate aminotransferase: FH42_15460; 4-aminobutyrate aminotransferase / (S)-3-amino-2-methylpropionate transaminase / 5-aminovalerate transaminase: FH42_22130.
- L-Glutamate <=> L-Glutamyl-tRNA(Glu). tRNA(Glu) + L-Glutamate + ATP <=> L-Glutamyl-tRNA(Glu) + Diphosphate + AMP (R05578, EC 6.1.1.17). Catalysed by glutamyl-tRNA synthetase: gltX (FH42_09865).
- L-Glutamyl-tRNA(Glu) <=> (S)-4-Amino-5-oxopentanoate. L-Glutamyl-tRNA(Glu) + NADPH + H+ <=> (S)-4-Amino-5-oxopentanoate + tRNA(Glu) + NADP+ (R04109, EC 1.2.1.70). Catalysed by glutamyl-tRNA reductase: hemA (FH42_07295).
- (S)-4-Amino-5-oxopentanoate <=> 5-Aminolevulinate. 5-Aminolevulinate <=> (S)-4-Amino-5-oxopentanoate (R02272, EC 5.4.3.8). Catalysed by glutamate-1-semialdehyde 2,1-aminomutase: FH42_21690.
- 5-Aminolevulinate <=> Porphobilinogen. 2 5-Aminolevulinate <=> Porphobilinogen + 2 H2O (R00036, EC 4.2.1.24). Catalysed by porphobilinogen synthase: FH42_22500.
- Porphobilinogen <=> Hydroxymethylbilane. 4 Porphobilinogen + H2O <=> Hydroxymethylbilane + 4 Ammonia (R00084, EC 2.5.1.61). Catalysed by hydroxymethylbilane synthase: hemC (FH42_17885).
- Hydroxymethylbilane <=> Uroporphyrinogen III. Hydroxymethylbilane <=> Uroporphyrinogen III + H2O (R03165, EC 4.2.1.75). Catalysed by uroporphyrinogen-III synthase: hemD (FH42_17880).
- Uroporphyrinogen III <=> Precorrin 2. 2 S-Adenosyl-L-methionine + Uroporphyrinogen III <=> 2 S-Adenosyl-L-homocysteine + Precorrin 2 (R03194, EC 2.1.1.107). Catalysed by uroporphyrin-III C-methyltransferase / precorrin-2 dehydrogenase / sirohydrochlorin ferrochelatase: FH42_11595, cysG (FH42_15100); uroporphyrin-III C-methyltransferase: FH42_17875.
- Precorrin 2 <=> Sirohydrochlorin. Precorrin 2 + NAD+ <=> Sirohydrochlorin + NADH + H+ (R03947, EC 1.3.1.76). Catalysed by uroporphyrin-III C-methyltransferase / precorrin-2 dehydrogenase / sirohydrochlorin ferrochelatase: FH42_11595, cysG.
- Isocitrate <=> Glyoxylate. Isocitrate <=> Succinate + Glyoxylate (R00479, EC 4.1.3.1). Catalysed by isocitrate/methylisocitrate lyase: FH42_18345.
- 3-Phospho-D-glycerate <=> 3-Phosphonooxypyruvate. 3-Phospho-D-glycerate + NAD+ <=> 3-Phosphonooxypyruvate + NADH + H+ (R01513, EC 1.1.1.95). Catalysed by D-3-phosphoglycerate dehydrogenase / 2-oxoglutarate reductase: FH42_12710, FH42_22170, FH42_24220.
- Glycerone phosphate <=> Methylglyoxal. Glycerone phosphate <=> Methylglyoxal + Orthophosphate (R01016, EC 4.2.3.3). Catalysed by methylglyoxal synthase: mgsA (FH42_00840).
- D-Ribose 5-phosphate <=> 5-Phospho-alpha-D-ribose 1-diphosphate. ATP + D-Ribose 5-phosphate <=> AMP + 5-Phospho-alpha-D-ribose 1-diphosphate (R01049, EC 2.7.6.1). Catalysed by ribose-phosphate pyrophosphokinase: FH42_07310.
- Glutaconyl-1-CoA <=> Crotonoyl-CoA. Glutaconyl-1-CoA <=> Crotonoyl-CoA + CO2 (R03028, EC 1.3.8.6, 7.2.4.5). Catalysed by carboxybiotin decarboxylase: FH42_14155, FH42_20960.
- L-Serine <=> O-Acetyl-L-serine. L-Serine + Acetyl-CoA <=> O-Acetyl-L-serine + CoA (R00586, EC 2.3.1.30). Catalysed by serine O-acetyltransferase: cysE (FH42_16110).
- Hydrogen sulfide + O-Acetyl-L-serine <=> Acetate + L-Cysteine. O-Acetyl-L-serine + Hydrogen sulfide <=> L-Cysteine + Acetate (R00897, EC 2.5.1.47). Catalysed by cysteine synthase: FH42_09920, FH42_22980.
- L-Serine <=> 5,10-Methylenetetrahydromethanopterin. L-Serine + 5,6,7,8-Tetrahydromethanopterin <=> 5,10-Methylenetetrahydromethanopterin + Glycine + H2O (R09099, EC 2.1.2.1). Catalysed by glycine hydroxymethyltransferase: FH42_10485.
- 2-Phospho-D-glycerate <=> 3-Phospho-D-glycerate (R01518, EC 5.4.2.11, 5.4.2.12). Catalysed by 2,3-bisphosphoglycerate-dependent phosphoglycerate mutase: gpmA (FH42_24855); 2,3-bisphosphoglycerate-independent phosphoglycerate mutase: FH42_16135; 2,3-bisphosphoglycerate-dependent phosphoglycerate mutase: FH42_20780.
- alpha-D-Glucose 6-phosphate <=> beta-D-Fructose 6-phosphate (R02740, EC 5.3.1.9). Catalysed by glucose-6-phosphate isomerase: pgi.
- Toluate <=> cis-1,2-Dihydroxy-4-methylcyclohexa-3,5-diene-1-carboxylate. Toluate + Oxygen + NADPH + H+ <=> cis-1,2-Dihydroxy-4-methylcyclohexa-3,5-diene-1-carboxylate + NADP+ (R05291, EC 1.14.12.-). Catalysed by benzoate/toluate 1,2-dioxygenase subunit alpha: FH42_05435; benzoate/toluate 1,2-dioxygenase subunit beta: FH42_05430; benzoate/toluate 1,2-dioxygenase reductase component: FH42_05425.
- cis-1,2-Dihydroxy-4-methylcyclohexa-3,5-diene-1-carboxylate <=> 4-Methylcatechol. cis-1,2-Dihydroxy-4-methylcyclohexa-3,5-diene-1-carboxylate + NADP+ <=> 4-Methylcatechol + CO2 + NADPH + H+ (R05293, EC 1.3.1.67). Catalysed by dihydroxycyclohexadiene carboxylate dehydrogenase: benD.
- 4-Hydroxybenzoate <=> Phenol. 4-Hydroxybenzoate <=> Phenol + CO2 (R01238, EC 4.1.1.61). Catalysed by vanillate/4-hydroxybenzoate decarboxylase subunit C: FH42_11505; flavin prenyltransferase: FH42_09620, FH42_11510; vanillate/4-hydroxybenzoate decarboxylase subunit D: FH42_11500.
- 3,4-Dihydroxybenzoate <=> 3-Carboxy-cis,cis-muconate. 3,4-Dihydroxybenzoate + Oxygen <=> 3-Carboxy-cis,cis-muconate (R01631, EC 1.13.11.3). Catalysed by protocatechuate 3,4-dioxygenase, alpha subunit: FH42_05845; protocatechuate 3,4-dioxygenase, beta subunit: FH42_05840.
- Formate <=> CO2. Formate + NAD+ <=> H+ + CO2 + NADH (R00519, EC 1.17.1.9). Catalysed by formate dehydrogenase major subunit: FH42_17295, FH42_17300; formate dehydrogenase iron-sulfur subunit: FH42_17290; formate dehydrogenase subunit gamma: FH42_17285.
- 4-Hydroxybenzoate <=> 3,4-Dihydroxybenzoate. 4-Hydroxybenzoate + Oxygen + NADPH + H+ <=> 3,4-Dihydroxybenzoate + NADP+ + H2O (R01298, EC 1.14.13.2). Catalysed by p-hydroxybenzoate 3-monooxygenase: FH42_20605.
- Benzoate <=> (1R,6S)-1,6-Dihydroxycyclohexa-2,4-diene-1-carboxylate. Benzoate + NADPH + H+ + Oxygen <=> (1R,6S)-1,6-Dihydroxycyclohexa-2,4-diene-1-carboxylate + NADP+ (R05622, EC 1.14.12.10). Catalysed by benzoate/toluate 1,2-dioxygenase subunit alpha: FH42_05435; benzoate/toluate 1,2-dioxygenase subunit beta: FH42_05430; benzoate/toluate 1,2-dioxygenase reductase component: FH42_05425.
- S-(Hydroxymethyl)glutathione <=> S-Formylglutathione. S-(Hydroxymethyl)glutathione + NAD+ <=> S-Formylglutathione + NADH + H+ (R06983, EC 1.1.1.284). Catalysed by S-(hydroxymethyl)glutathione dehydrogenase / alcohol dehydrogenase: FH42_05860, FH42_26430.
- S-Formylglutathione <=> Formate. S-Formylglutathione + H2O <=> Formate + Glutathione (R00527, EC 3.1.2.12). Catalysed by S-formylglutathione hydrolase: FH42_09080.
- 3-Hydroxybenzaldehyde <=> 3-Hydroxybenzoate. 3-Hydroxybenzaldehyde + NAD+ + H2O <=> 3-Hydroxybenzoate + NADH + H+ (R07667, EC 1.2.1.28). Catalysed by benzaldehyde dehydrogenase (NAD): FH42_05670.
- 4-Hydroxybenzaldehyde <=> 4-Hydroxybenzoate. 4-Hydroxybenzaldehyde + NAD+ + H2O <=> 4-Hydroxybenzoate + NADH + H+ (R01293, EC 1.2.1.28). Catalysed by benzaldehyde dehydrogenase (NAD): FH42_05670.
- D-Gluconic acid <=> 6-Phospho-D-gluconate. ATP + D-Gluconic acid <=> ADP + 6-Phospho-D-gluconate (R01737, EC 2.7.1.12). Catalysed by gluconokinase: gntK (FH42_15340).
- D-Gluconic acid <=> 2-Keto-D-gluconic acid. D-Gluconic acid + NADP+ <=> 2-Keto-D-gluconic acid + NADPH + H+ (R01739, EC 1.1.1.215). Catalysed by glyoxylate/hydroxypyruvate/2-ketogluconate reductase: FH42_15910.
- D-Gluconic acid <=> 2-Keto-D-gluconic acid. D-Gluconic acid + FAD <=> 2-Keto-D-gluconic acid + FADH2 (R01741, EC 1.1.99.3). Catalysed by gluconate 2-dehydrogenase alpha chain: FH42_06510; gluconate 2-dehydrogenase gamma chain: FH42_06515.
- 2-Dehydro-3-deoxy-D-gluconate <=> (4S)-4,6-Dihydroxy-2,5-dioxohexanoate. 2-Dehydro-3-deoxy-D-gluconate + NAD+ <=> (4S)-4,6-Dihydroxy-2,5-dioxohexanoate + NADH + H+ (R01542, EC 1.1.1.127). Catalysed by 2-dehydro-3-deoxy-D-gluconate 5-dehydrogenase: FH42_02065, FH42_12290.
- L-Aspartate 4-semialdehyde <=> (2S,4S)-4-Hydroxy-2,3,4,5-tetrahydrodipicolinate. L-Aspartate 4-semialdehyde + Pyruvate <=> (2S,4S)-4-Hydroxy-2,3,4,5-tetrahydrodipicolinate + H2O (R10147, EC 4.3.3.7). Catalysed by 4-hydroxy-tetrahydrodipicolinate synthase: FH42_04110, FH42_08120, FH42_10180.
- L-2,4-Diaminobutanoate <=> 1,3-Diaminopropane. L-2,4-Diaminobutanoate <=> 1,3-Diaminopropane + CO2 (R07650, EC 4.1.1.86). Catalysed by L-2,4-diaminobutyrate decarboxylase: FH42_05050.
- 2-Oxohept-3-enedioate <=> 2,4-Dihydroxyhept-2-enedioate. 2-Oxohept-3-enedioate + H2O <=> 2,4-Dihydroxyhept-2-enedioate (R04132, EC 4.2.1.-). Catalysed by 2-oxo-hept-3-ene-1,7-dioate hydratase: FH42_20440.
- 3-Hydroxypimeloyl-CoA <=> 3-Oxopimeloyl-CoA. 3-Hydroxypimeloyl-CoA + NAD+ <=> 3-Oxopimeloyl-CoA + NADH + H+ (R05305, EC 1.1.1.35). Catalysed by 3-hydroxyacyl-CoA dehydrogenase / enoyl-CoA hydratase / 3-hydroxybutyryl-CoA epimerase: fadJ; 3-hydroxyacyl-CoA dehydrogenase / enoyl-CoA hydratase / 3-hydroxybutyryl-CoA epimerase / enoyl-CoA isomerase: fadB.
- 3-Oxopimeloyl-CoA <=> Glutaryl-CoA. 3-Oxopimeloyl-CoA + CoA <=> Glutaryl-CoA + Acetyl-CoA (R05586, EC 2.3.1.16). Catalysed by acetyl-CoA acyltransferase: fadI, fadA.
- 5-Hydroxyisourate <=> 5-Hydroxy-2-oxo-4-ureido-2,5-dihydro-1H-imidazole-5-carboxylate. 5-Hydroxyisourate + H2O <=> 5-Hydroxy-2-oxo-4-ureido-2,5-dihydro-1H-imidazole-5-carboxylate (R06601, EC 3.5.2.17). Catalysed by 5-hydroxyisourate hydrolase: FH42_04330, FH42_23380.
- 5-Hydroxy-2-oxo-4-ureido-2,5-dihydro-1H-imidazole-5-carboxylate <=> (S)-Allantoin. 5-Hydroxy-2-oxo-4-ureido-2,5-dihydro-1H-imidazole-5-carboxylate <=> (S)-Allantoin + CO2 (R06604, EC 4.1.1.97). Catalysed by 2-oxo-4-hydroxy-4-carboxy-5-ureidoimidazoline decarboxylase: FH42_04325.
- (S)-Allantoin <=> Allantoate. (S)-Allantoin + H2O <=> Allantoate (R02425, EC 3.5.2.5). Catalysed by allantoinase: FH42_04970.
- Urea <=> HCO3- + Ammonia. Urea + 2 H2O <=> HCO3- + 2 Ammonia (R13420, EC 3.5.1.5). Catalysed by urease subunit alpha: ureC (FH42_13610); urease subunit beta: ureB (FH42_13605); urease subunit gamma: ureA (FH42_13600).
- Ammonia <=> L-Glutamine. ATP + L-Glutamate + Ammonia <=> ADP + Orthophosphate + L-Glutamine (R00253, EC 6.3.1.2). Catalysed by glutamine synthetase: glnA (FH42_17235).
- Allantoate <=> (S)-Ureidoglycine. Allantoate + H2O <=> (S)-Ureidoglycine + Ammonia + CO2 (R02423, EC 3.5.3.9). Catalysed by allantoate deiminase: FH42_04840.
- (S)-Allantoin <=> (R)(-)-Allantoin (R03925, EC 5.1.99.3). Catalysed by allantoin racemase: FH42_04975.
- Urate <=> 5-Hydroxyisourate. Urate + NADH + H+ + Oxygen <=> 5-Hydroxyisourate + NAD+ + H2O (R09514, EC 1.14.13.113). Catalysed by FAD-dependent urate hydroxylase: FH42_04315.
- Dimethyl sulfide <=> Dimethyl sulfoxide. Dimethyl sulfide + Menaquinone + H2O <=> Dimethyl sulfoxide + Menaquinol (R09501, EC 1.8.5.3). Catalysed by anaerobic dimethyl sulfoxide reductase subunit A: FH42_00325; anaerobic dimethyl sulfoxide reductase subunit B: FH42_00330, FH42_03805; anaerobic dimethyl sulfoxide reductase subunit C: FH42_00335.
- 3'-Phosphoadenylyl sulfate <=> Adenylyl sulfate. 3'-Phosphoadenylyl sulfate + H2O <=> Adenylyl sulfate + Orthophosphate (R00508, EC 3.1.3.7). Catalysed by 3'(2'), 5'-bisphosphate nucleotidase: FH42_19410.
- O-Succinyl-L-homoserine + Hydrogen sulfide <=> L-Homocysteine + Succinate (R01288, EC 2.5.1.48). Catalysed by cystathionine gamma-synthase: FH42_17520.
- 3-Oxoadipate <=> 3-Oxoadipyl-CoA. Succinyl-CoA + 3-Oxoadipate <=> Succinate + 3-Oxoadipyl-CoA (R02990, EC 2.8.3.6). Catalysed by 3-oxoadipate CoA-transferase, alpha subunit: FH42_03600; 3-oxoadipate CoA-transferase, beta subunit: FH42_03605.
- Thiosulfate <=> Sulfite. Thiosulfate + Cyanide ion <=> Sulfite + Thiocyanate (R01931, EC 2.8.1.1). Catalysed by thiosulfate/3-mercaptopyruvate sulfurtransferase: sseA (FH42_10365); thiosulfate sulfurtransferase: glpE (FH42_15285).
- Parapyruvate <=> Pyruvate. Parapyruvate <=> 2 Pyruvate (R00008, EC 4.1.3.17). Catalysed by 4-hydroxy-4-methyl-2-oxoglutarate aldolase: FH42_16630.
- D-Glucose 1-phosphate <=> UDP-glucose. UTP + D-Glucose 1-phosphate <=> Diphosphate + UDP-glucose (R00289, EC 2.7.7.9). Catalysed by UTP--glucose-1-phosphate uridylyltransferase: FH42_07130, FH42_08690.
- UDP-glucose <=> UDP-glucuronate. UDP-glucose + H2O + 2 NAD+ <=> UDP-glucuronate + 2 NADH + 2 H+ (R00286, EC 1.1.1.22). Catalysed by UDPglucose 6-dehydrogenase: FH42_08590.
- 4-Carboxy-4-hydroxy-2-oxoadipate <=> Pyruvate + Oxaloacetate. 4-Carboxy-4-hydroxy-2-oxoadipate <=> Oxaloacetate + Pyruvate (R00350, EC 4.1.3.17). Catalysed by 4-hydroxy-4-methyl-2-oxoglutarate aldolase: FH42_16630.
- O-Phospho-L-serine <=> L-Serine. O-Phospho-L-serine + H2O <=> L-Serine + Orthophosphate (R00582, EC 3.1.3.3). Catalysed by phosphoserine phosphatase: serB (FH42_20745).
